One subsystem of gapfilled_cpd00056_c0 (C-CoMP-STC/GEM-mit1002), a genome-scale metabolic model of an organism or community that the file does not name: 20 reactions and 17 genes.
The model file names no subsystems; reactions are grouped by the subsystem or pathway that their identifiers have in BiGG, VMH, KEGG or MetaCyc, so a group may be only a fragment of its pathway.

- ATP + Shikimate → ADP + H+ + 3-phosphoshikimate in the cytosol. ATP:shikimate 3-phosphotransferase (EC 2.7.1.71), encoded by 432.
- Phosphoenolpyruvate + 3-phosphoshikimate ⇌ Phosphate + 5-O--1-Carboxyvinyl-3-phosphoshikimate in the cytosol. Phosphoenolpyruvate:3-phosphoshikimate 5-O-(1-carboxyvinyl)-transferase (EC 2.5.1.19), encoded by 1275 or 2106.
- 5-O--1-Carboxyvinyl-3-phosphoshikimate → Phosphate + Chorismate in the cytosol. 5-O-(1-Carboxyvinyl)-3-phosphoshikimate phosphate-lyase (chorismate-forming) (EC 4.2.3.5), encoded by 1194.
- L-Glutamine + Chorismate → Pyruvate + L-Glutamate + H+ + Anthranilate in the cytosol. Chorismate pyruvate-lyase (amino-accepting) (EC 4.1.3.27), encoded by 1377 and 1376.
- Anthranilate + PRPP → PPi + H+ + N-5-phosphoribosyl-anthranilate in the cytosol. N-(5-Phospho-D-ribosyl)anthranilate:pyrophosphate phosphoribosyl-transferase (EC 2.4.2.18), encoded by 1375.
- N-5-phosphoribosyl-anthranilate ⇌ 1-(2-carboxyphenylamino)-1-deoxyribulose 5-phosphate in the cytosol. N-(5-Phospho-beta-D-ribosyl)anthranilate ketol-isomerase (EC 5.3.1.24), encoded by 1374.
- H+ + 1-(2-carboxyphenylamino)-1-deoxyribulose 5-phosphate → H2O + CO2 + Indoleglycerol phosphate in the cytosol. 1-(2-Carboxyphenylamino)-1-deoxy-D-ribulose-5-phosphate carboxy-lyase(cyclizing) (EC 4.1.1.48), encoded by 1374.
- Indoleglycerol phosphate ⇌ Glyceraldehyde3-phosphate + indol in the cytosol. (1S,2R)-1-C-(indol-3-yl)glycerol 3-phosphate D-glyceraldehyde-3-phosphate-lyase (EC 4.1.2.8, 4.2.1.20), encoded by 1373 and 1372.
- L-Serine + indol → H2O + L-Tryptophan in the cytosol. L-serine hydro-lyase (adding indole; L-tryptophan-forming) (EC 4.2.1.122, 4.2.1.20), encoded by 1373 and 1372.
- Chorismate → Prephenate in the cytosol. Chorismate pyruvatemutase (EC 5.4.99.5), encoded by 1276 or 1275 or 1276.
- NAD + Prephenate → NADH + CO2 + p-hydroxyphenylpyruvate in the cytosol. Prephenate:NAD+ oxidoreductase(decarboxylating) (EC 1.3.1.12), encoded by 1275 or 2106.
- NADP + Prephenate → NADPH + CO2 + p-hydroxyphenylpyruvate in the cytosol. Prephenate:NADP+ oxidoreductase(decarboxylating) (EC 1.3.1.13), encoded by 1275.
- H+ + Prephenate → H2O + CO2 + Phenylpyruvate in the cytosol. prephenate hydro-lyase (decarboxylating; phenylpyruvate-forming) (EC 4.2.1.51, 4.2.1.91), encoded by 1276 or 1276 or 1275.
- NH3 + Chorismate → H2O + Pyruvate + H+ + Anthranilate in the cytosol. chorismate pyruvate-lyase (amino-accepting; anthranilate-forming) (EC 4.1.3.27), encoded by 1377 and 1376.
- NADP + Shikimate ⇌ NADPH + H+ + 3-Dehydroshikimate in the cytosol. Shikimate:NADP+ 3-oxidoreductase (EC 1.1.1.25, 1.1.1.282), encoded by 28.
- 3-Dehydroshikimate → H2O + Protocatechuate in the cytosol. 3-Dehydroshikimate hydro-lyase (EC 4.2.1.118), encoded by 1984.
- H2O + Phosphoenolpyruvate + D-Erythrose4-phosphate → Phosphate + DAHP in the cytosol. Phosphoenolpyruvate:D-erythrose-4-phosphate C-(1-carboxyvinyl)transferase (phosphate hydrolysing, 2-carboxy-2-oxoethyl-forming) (EC 2.5.1.54, 4.1.2.15), encoded by 1343 and 1274.
- DAHP → Phosphate + 5-Dehydroquinate in the cytosol. 2-Dehydro-3-deoxy-D-arabino-heptonate 7-phosphate phosphate-lyase (cyclyzing) (EC 4.2.3.4), encoded by 431.
- 5-Dehydroquinate → H2O + 3-Dehydroshikimate in the cytosol. 3-Dehydroquinate hydro-lyase (EC 4.2.1.10), encoded by 3820.
- NAD + Pretyrosine → NADH + CO2 + L-Tyrosine in the cytosol. L-arogenate:NAD+ oxidoreductase (EC 1.3.1.43, 1.3.1.79), encoded by 1275.

Subsystem: Phenylalanine, tyrosine and tryptophan biosynthesis